# Cardiolipin Biosynthesis CL(18:2(9Z,12Z)/18:1(9Z)/20:2(11Z,14Z)/18:0) (PW300892)

Organism: Mus musculus
Category: Metabolic
Propagated by homology from PW219179

## Summary
Cardiolipin (CL) is an important component of the inner mitochondrial membrane where it constitutes about 20% of the total lipid composition. It is essential for the optimal function of numerous enzymes that are involved in mitochondrial energy metabolism (Wikipedia). Cardiolipin biosynthesis occurs mainly in the mitochondria, but there also exists an alternative synthesis route for CDP-diacylglycerol that takes place in the endoplasmic reticulum. This second route may supplement this pathway. All membrane-localized enzymes are coloured dark green in the image. First, dihydroxyacetone phosphate (or glycerone phosphate) from glycolysis is used by the cytosolic enzyme glycerol-3-phosphate dehydrogenase [NAD(+)] to synthesize sn-glycerol 3-phosphate. Second, the mitochondrial outer membrane enzyme glycerol-3-phosphate acyltransferase esterifies an acyl-group to the sn-1 position of sn-glycerol 3-phosphate to form 1-acyl-sn-glycerol 3-phosphate (lysophosphatidic acid or LPA). Third, the enzyme 1-acyl-sn-glycerol-3-phosphate acyltransferase converts LPA into phosphatidic acid (PA or 1,2-diacyl-sn-glycerol 3-phosphate) by esterifying an acyl-group to the sn-2 position of the glycerol backbone. PA is then transferred to the inner mitochondrial membrane to continue cardiolipin synthesis. Fourth, magnesium-dependent phosphatidate cytidylyltransferase catalyzes the conversion of PA into CDP-diacylglycerol. Fifth, CDP-diacylglycerol--glycerol-3-phosphate 3-phosphatidyltransferase synthesizes phosphatidylglycerophosphate (PGP). Sixth, phosphatidylglycerophosphatase and protein-tyrosine phosphatase dephosphorylates PGP to form phosphatidylglycerol (PG). Last, cardiolipin synthase catalyzes the synthesis of cardiolipin by transferring a phosphatidyl group from a second CDP-diacylglycerol to PG. It requires a divalent metal cation cofactor.

## Proteins
Glycerol-3-phosphate dehydrogenase [NAD(+)], cytoplasmic (Gpd1, P13707); Glycerol-3-phosphate dehydrogenase [NAD(+)], cytoplasmic (Gpd1, Q5DTS5); 1-Acyl-sn-glycerol-3-phosphate acyltransferase epsilon (Agpat5, Q9D1E8); 1-acyl-sn-glycerol-3-phosphate acyltransferase epsilon (Agpat5, Q8CGN6); Phosphatidate cytidylyltransferase 2 (Cds2, Q99L43); Phosphatidate cytidylyltransferase 2 (Cds2, Q6NSU1); CDP-diacylglycerol--glycerol-3-phosphate 3-phosphatidyltransferase, mitochondrial (Pgs1, Q8BHF7); CDP-diacylglycerol--glycerol-3-phosphate 3-phosphatidyltransferase, mitochondrial (Pgs1, Q8R4R7); Phosphatidylglycerophosphatase and protein-tyrosine phosphatase 1 (Ptpmt1, Q66GT5); Phosphatidylglycerophosphatase and protein-tyrosine phosphatase 1 (Ptpmt1, Q9D622); Glycerol-3-phosphate acyltransferase; Cardiolipin synthase

## Genes in the diagram
Gpam, Crls1

## Metabolites
CDP-DG(18:2(9Z,12Z)/18:1(9Z)); Coenzyme A; Cytidine monophosphate; Cytidine triphosphate; Dihydroxyacetone phosphate; Glycerol 3-phosphate; Hydrogen Ion; Linoleoyl-CoA; LysoPA(18:2(9Z,12Z)/0:0); NAD; NADH; Oleoyl-CoA; PA(18:2(9Z,12Z)/18:1(9Z)); PG(16:0/16:0); PGP(18:2(9Z,12Z)/18:1(9Z)); Phosphate; Pyrophosphate; Water

## Reactions among these elements
1. Dihydroxyacetone phosphate + NADH => Glycerol 3-phosphate + NAD; enzyme: Glycerol-3-phosphate dehydrogenase [NAD(+)], cytoplasmic (Gpd1)
2. Linoleoyl-CoA + Glycerol 3-phosphate => Coenzyme A + LysoPA(18:2(9Z,12Z)/0:0); enzyme: Glycerol-3-phosphate acyltransferase (Gpam), glycerol-3-phosphate acyltransferase
3. LysoPA(18:2(9Z,12Z)/0:0) + Oleoyl-CoA => PA(18:2(9Z,12Z)/18:1(9Z)) + Coenzyme A; enzyme: 1-Acyl-sn-glycerol-3-phosphate acyltransferase epsilon (Agpat5)
4. Cytidine triphosphate + PA(18:2(9Z,12Z)/18:1(9Z)) => Pyrophosphate + CDP-DG(18:2(9Z,12Z)/18:1(9Z)); enzyme: Phosphatidate cytidylyltransferase 2 (Cds2)
5. CDP-DG(18:2(9Z,12Z)/18:1(9Z)) + Glycerol 3-phosphate => PGP(18:2(9Z,12Z)/18:1(9Z)) + Cytidine monophosphate; enzyme: CDP-diacylglycerol--glycerol-3-phosphate 3-phosphatidyltransferase, mitochondrial (Pgs1)